Arginine and proline metabolism in Campylobacter rectus
Subsystem of 203.100 (emmamglass/ProbioticsAndWomensHealth), a genome-scale metabolic model of Campylobacter rectus. It holds 22 reactions and 18 genes.
The model file names no subsystems; reactions are grouped by the subsystem or pathway that their identifiers have in BiGG, VMH, KEGG or MetaCyc, so a group may be only a fragment of its pathway.
Gene identifiers with a prefix, such as crx:CRECT_1133, appear to be sequence matches in KEGG and can belong to other species.

1. L-erythro-4-Hydroxyglutamate:2-oxoglutarate aminotransferase (rxn32253_c), EC 2.6.1.1, 2.6.1.23
   (2S,4R)-2-amino-4-hydroxypentanedioate + 2-Oxoglutarate ⇌ (2R)-2-hydroxy-4-oxopentanedioate + L-Glutamate  (cytosol)
   Genes: crx:CRECT_1133

2. ATP-L-glutamate 5-phosphotransferase (rxn38123_c), EC 2.7.2.11
   ATP + L-Glutamate ⇌ L-Glutamyl 5-phosphate + ADP  (cytosol)
   Genes: crx:CRECT_2300

3. Glutamate-5-Semialdehyde Dehydrogenase, Glyoxysome (rxn34567_c), EC 1.2.1.41
   NADPH + H+ + L-Glutamyl 5-phosphate → L-Glutamate5-semialdehyde + NADP + Phosphate  (cytosol)
   Genes: crx:CRECT_2302

4. Amino-Acid N-Acetyltransferase (rxn33610_c), EC 2.3.1.1
   Acetyl-CoA + L-Glutamate → N-Acetyl-L-glutamate + CoA + H+  (cytosol)
   Genes: siu:SII_0139

5. Carbamoyl-phosphate:L-ornithine carbamoyltransferase (rxn28051_c), EC 2.1.3.3
   Ornithine + Carbamoylphosphate → Citrulline + Phosphate + H+  (cytosol)
   Genes: crx:CRECT_1830

6. N4-Acetylaminobutanal:NAD+ oxidoreductase (rxn33696_c), EC 1.2.1.3
   N4-Acetylaminobutanal + H2O + NAD ⇌ 4-Acetamidobutanoate + NADH + 2 H+  (cytosol)
   Genes: crx:CRECT_2215

7. 4-Aminobutyraldehyde:NAD+ oxidoreductase (rxn33132_c), EC 1.2.1.3
   4-Aminobutanal + H2O + NADP ⇌ GABA + NADPH + 2 H+  (cytosol)
   Genes: crx:CRECT_2215

8. 1-pyrroline dehydrogenase (rxn30209_c), EC 1.2.1.-, 1.2.1.19, 1.2.1.3
   H2O + NAD + 4-Aminobutanal ⇌ NADH + 2 H+ + GABA  (cytosol)
   Genes: crx:CRECT_2215

9. 4-Guanidinobutanamide amidohydrolase (rxn38142_c), EC 3.5.1.4
   4-Guanidinobutanamide + H2O → 4-Guanidinobutanoate + NH3  (cytosol)
   Genes: lagg:B0E33_10030

10. carboxyspermidine carboxy-lyase (spermidine-forming) (rxn15949_c), EC 4.1.1.-, 4.1.1.96
   (2S)-2-amino-5-[(3-aminopropyl)amino]pentanoate + H+ → CO2 + Spermidine  (cytosol)
   Genes: crx:CRECT_0333

11. carboxynorspermidine carboxy-lyase (norspermidine-forming) (rxn15950_c), EC 4.1.1.-, 4.1.1.96
   (2S)-2-amino-4-[(3-aminopropyl)amino]butanoate + H+ → Bis(3-aminopropyl)amine + CO2  (cytosol)
   Genes: crx:CRECT_0333

12. Ornithine Decarboxylase (rxn31977_c), EC 4.1.1.17
   Ornithine + H+ → CO2 + Putrescine  (cytosol)
   Genes: nsh:GXM_10276

13. Acetyl-Coa:Putrescine N-Acetyltransferase (rxn00855_c), EC 2.3.1.57
   Acetyl-CoA + Putrescine → N-Acetylputrescine + CoA + H+  (cytosol)
   Genes: cbk:CLL_A2145 or aaxa:NCTC10138_00830 or crx:CRECT_0149

14. 1-pyrroline-5-carboxylate reductase (rxn38909_c), EC 1.5.1.2
   L-Proline + NADP ⇌ 1-Pyrroline-5-carboxylate + NADPH + 2 H+  (cytosol)
   Genes: crx:CRECT_2305

15. 1-pyrroline-5-carboxylate reductase (rxn38910_c), EC 1.5.1.2
   NAD + L-Proline ⇌ NADH + 2 H+ + 1-Pyrroline-5-carboxylate  (cytosol)
   Genes: crx:CRECT_2305

16. HPROa (rxn30397_c), EC 1.5.1.2
   trans-4-Hydroxy-L-proline + NAD ⇌ 3-Hydroxy-L-1-pyrroline-5-carboxylate + NADH + 2 H+  (cytosol)
   Genes: crx:CRECT_2305

17. L-hydroxyproline dehydrogenase (NADP) (rxn30398_c), EC 1.5.1.2
   NADP + trans-4-Hydroxy-L-proline ⇌ NADPH + 2 H+ + 3-Hydroxy-L-1-pyrroline-5-carboxylate  (cytosol)
   Genes: crx:CRECT_2305

18. ARGDC (rxn35371_c), EC 4.1.1.19
   L-Arginine + H+ ⇌ Agmatine + CO2  (cytosol)
   Genes: crx:CRECT_1132

19. AGMATINE-DEIMINASE-RXN (rxn30602_c), EC 3.5.3.12
   H2O + Agmatine → NH3 + N-Carbamoylputrescine  (cytosol)
   Genes: crx:CRECT_1473

20. N-Carbamoylputrescine amidohydrolase (rxn00853_c), EC 3.5.1.53
   N-Carbamoylputrescine + H2O + 2 H+ → Putrescine + CO2 + NH3  (cytosol)
   Genes: crx:CRECT_1470

21. D-Aspartate:2-oxoglutarate aminotransferase (rxn03426_c), EC 2.6.1.21
   4-Hydroxy-2-oxoglutarate + D-Aspartate ⇌ 4-Hydroxy-L-glutamate + Oxaloacetate  (cytosol)
   Genes: crx:CRECT_0986

22. Proline Racemase (rxn00933_c), EC 5.1.1.4
   L-Proline → D-Proline  (cytosol)
   Genes: hdi:HDIA_0807

Genes: crx:CRECT_1133, crx:CRECT_1830, crx:CRECT_2300, crx:CRECT_2215, crx:CRECT_1470, cbk:CLL_A2145, aaxa:NCTC10138_00830, crx:CRECT_0149, lagg:B0E33_10030, siu:SII_0139, crx:CRECT_0333, crx:CRECT_2302, nsh:GXM_10276, crx:CRECT_2305, crx:CRECT_1132, crx:CRECT_1473, crx:CRECT_0986, hdi:HDIA_0807